Model Exported from COBRA Toolbox (hongzhonglu/yeast_GEM_multi_omics_analysis): genome-scale metabolic model of Saccharomyces cerevisiae S288C
File BY4741_Unstressed_1784042189_BY17.xml in the GitHub repository hongzhonglu/yeast_GEM_multi_omics_analysis.

The model has 2497 reactions, 2224 metabolites and 768 genes. Metabolites by compartment: cytoplasm 2224.

Subsystems (reactions, genes):
- Exchange reaction: 273, 0
- Transport [c, e]: 207, 90
- SLIME reaction: 188, 0
- Glycerophospholipid metabolism: 127, 21
- Transport [c, m]: 104, 23
- Glycerolipid metabolism: 101, 19
- Sphingoglycolipid metabolism: 83, 3
- Transport [erm, lp]: 78, 0
- Transport [c, erm]: 72, 3
- Purine metabolism: 71, 42
- Pyrimidine metabolism: 52, 30
- Transport [c, n]: 49, 0
- Transport [ce, erm]: 44, 0
- Transport [er, g]: 40, 0
- Transport [erm, vm]: 40, 0
- Transport [c, lp]: 34, 0
- Fatty acid biosynthesis: 33, 13
- Transport [c, v]: 33, 11
- Transport [c, p]: 30, 2
- Transport [c, ce]: 30, 5
- Transport [erm, mm]: 30, 0
- Fatty acid ester pathway: 29, 22
- Transport [c, er]: 27, 3
- Cysteine and methionine metabolism: 25, 29
- Inositol phosphate metabolism: 25, 8
- Glycolysis / gluconeogenesis: 25, 42
- Biosynthesis of unsaturated fatty acids: 24, 6
- Transport [erm, gm]: 24, 0
- tRNA metabolism: 23, 24
- Glycine, serine and threonine metabolism: 23, 18
- Steroid biosynthesis: 22, 17
- Terpenoid backbone biosynthesis: 20, 10
- Arginine and proline metabolism: 19, 11
- Valine, leucine and isoleucine metabolism: 18, 10
- Phenylalanine, tyrosine and tryptophan biosynthesis: 18, 13
- Citrate cycle (TCA cycle): 17, 21
- Fatty acid degradation: 15, 4
- Pentose phosphate pathway: 15, 20
- Pyruvate metabolism: 14, 20
- Complex alcohol metabolism: 14, 13
- Transport [c, g]: 14, 2
- Transport [c, vm]: 14, 1
- Transport [c, mm]: 14, 0
- Sulfur metabolism: 13, 12
- Nicotinate and nicotinamide metabolism: 13, 12
- Riboflavin metabolism: 12, 13
- Sphingolipid metabolism: 12, 4
- Alanine, aspartate and glutamate metabolism: 12, 13
- Porphyrin and chlorophyll metabolism: 12, 21
- Oxidative phosphorylation: 12, 55
- Dipeptidases: 12, 3
- Glutathione metabolism: 11, 19
- Thiamine metabolism: 11, 7
- Histidine metabolism: 10, 7
- Pantothenate and coa biosynthesis: 10, 10
- Tryptophan metabolism: 10, 11
- Folate biosynthesis: 10, 8
- Tyrosine metabolism: 10, 7
- Starch and sucrose metabolism: 9, 22
- Glyoxylate and dicarboxylate metabolism: 9, 5
- Growth: 9, 0
- Lysine metabolism: 8, 13
- Arginine biosynthesis: 8, 7
- N-glycan biosynthesis: 8, 18
- Transport [erm, n]: 8, 0
- Transport [vm, gm]: 8, 0
- Transport [vm, ce]: 8, 0
- Alternate carbon metabolism: 6, 3
- Nitrogen metabolism: 6, 2
- Transport [c, gm]: 6, 0
- Methylglyoxal metabolism: 6, 6
- Phenylalanine metabolism: 5, 9
- Galactose metabolism: 5, 2
- Transport [erm, er]: 5, 1
- Transport [p, m]: 5, 0
- Butanoate metabolism: 4, 5
- Ubiquinone and other terpenoid-quinone biosynthesis: 4, 1
- One carbon pool by folate: 4, 3
- Beta-alanine metabolism: 4, 3
- Amino sugar and nucleotide sugar metabolism: 4, 4
- Fructose and mannose metabolism: 4, 3
- Pentose and glucuronate interconversions: 4, 1
- Transport [m, mm]: 4, 2
- Vitamin b6 metabolism: 3, 2
- C5-branched dibasic acid metabolism: 3, 2
- Cellular response to anaerobic conditions: 2, 1
- Superoxide metabolism: 2, 2
- Lipoic acid metabolism: 2, 1
- Taurine and hypotaurine metabolism: 2, 0
- Biotin metabolism: 1, 0
- Glycosylphosphatidylinositol (gpi)-anchor biosynthesis: 1, 2
- Propanoate metabolism: 1, 0
- Other: 1, 1

Biomass reaction biomass pseudoreaction: 55.3 ATP + 55.3 H2O + lipid + protein + carbohydrate + RNA + DNA + cofactor + ion => 55.3 ADP + biomass + 55.3 H+ + 55.3 phosphate